ROS detoxification in Escherichia coli p0305293 14
Subsystem of AGORA2 Escherichia coli p0305293 14, a genome-scale metabolic model of Escherichia coli p0305293 14, version 2.01. It holds 3 reactions and 6 genes.

1. Superoxide Dismutase, EC 1.15.1.1
   2 proton + 2 superoxide => Hydrogen peroxide + O2  (cytosol)
   Genes: ECP030529314_RS13645 or ECP030529314_RS11155 or ECP030529314_RS11105

2. hydrogen peroxide reductase (thioredoxin), EC 1.11.1.7
   Hydrogen peroxide + Reduced thioredoxin => 2 Water + Oxidized thioredoxin  (cytosol)
   Genes: ECP030529314_RS23055

3. Hydrogen-Peroxide:Hydrogen-Peroxide Oxidoreductase Ec:1.11.1.6
   2 Hydrogen peroxide => 2 Water + O2  (cytosol)
   Genes: ECP030529314_RS23610 or ECP030529314_RS11555